Aminosugar metabolism in Erysipelotrichaceae bacterium I46
Subsystem of AGORA2 Erysipelotrichaceae bacterium I46, a genome-scale metabolic model of Erysipelotrichaceae bacterium I46, version 2.01. It holds 11 reactions and 21 genes.

- N-acetyl-D-mannosamine + ATP → N-acetyl-D-mannosamine 6-phosphate(2-) + ADP + H+ in the cytosol. N-Acetyl-D-Mannosamine Kinase (EC 2.7.1.60), encoded by A4V01_RS06690 or A4V01_RS00225.
- N-acetyl-D-mannosamine 6-phosphate(2-) ⇌ N-acetyl-D-glucosamine 6-phosphate(2-) in the cytosol. N-acetylmannosamine 6-phosphate epimerase (EC 5.1.3.9), encoded by A4V01_RS02860 or A4V01_RS06155 or A4V01_RS04135 or A4V01_RS06830.
- N-acetyl-D-glucosamine 6-phosphate(2-) + H2O → Acetate + D-Glucosamine 6-phosphate in the cytosol. N-Acetylglucosamine-6-Phosphate Deacetylase (EC 3.5.1.25), encoded by A4V01_RS07875 or A4V01_RS03245 or A4V01_RS02855 or A4V01_RS17980 or A4V01_RS00550.
- D-Glucosamine 6-phosphate + H2O → D-Fructose 6-phosphate + Ammonium in the cytosol. Glucosamine-6-Phosphate Deaminase (EC 3.5.99.6), encoded by A4V01_RS01615 or A4V01_RS00905 or A4V01_RS02840 or A4V01_RS07905.
- D-Fructose 6-phosphate + L-glutamine → D-Glucosamine 6-phosphate + L-glutamate in the cytosol. Glutamine-Fructose-6-Phosphate Transaminase (EC 2.6.1.16), encoded by A4V01_RS05010.
- N-Acetyl-D-glucosamine 1-phosphate + H+ + UTP → Diphosphate + UDP-N-acetyl-alpha-D-glucosamine(2-) in the cytosol. UDP-N-Acetylglucosamine Diphosphorylase (EC 2.7.7.23), encoded by A4V01_RS02425 and A4V01_RS02425.
- UDP-N-acetyl-alpha-D-glucosamine(2-) ⇌ UDP-N-acetyl-D-mannosamine in the cytosol. UDP-N-acetylglucosamine 2-epimerase (EC 5.1.3.14), no gene assigned.
- UDP-N-acetyl-D-mannosamine + Undecaprenyl diphospho N-acetyl-glucosamine ⇌ N-Acetyl-beta-D-mannosaminyl-1,4-N-acetyl-D- glucosaminyldiphosphoundecaprenol + H+ + UDP in the cytosol. beta-1,4-N-acetylmannosaminyltransferase (EC 2.4.1.187), no gene assigned.
- UDP-N-acetyl-alpha-D-glucosamine(2-) ⇌ UDP-N-acetyl-D-galactosamine(2-) in the cytosol. UDP-N-Acetylglucosamine 4-Epimerase (EC 5.1.3.7), encoded by A4V01_RS21605 or A4V01_RS21445.
- Phosphoenolpyruvate + UDP-N-acetyl-alpha-D-glucosamine(2-) ⇌ phosphate + UDP-N-acetyl-3-O-(1-carboxyvinyl)-D-glucosamine in the cytosol. UDP-N-acetylglucosamine 1-carboxyvinyltransferase (EC 2.5.1.7), encoded by A4V01_RS02535.
- UDP-D-galactose(2-) → UDP-D-galacto-1,4-furanose in the cytosol. UDPgalactopyranose mutase (EC 5.4.99.9), encoded by A4V01_RS21650.

Genes: A4V01_RS07875, A4V01_RS03245, A4V01_RS02855, A4V01_RS17980, A4V01_RS00550, A4V01_RS02860, A4V01_RS06155, A4V01_RS04135, A4V01_RS06830, A4V01_RS06690, A4V01_RS00225, A4V01_RS01615, A4V01_RS00905, A4V01_RS02840, A4V01_RS07905, A4V01_RS05010, A4V01_RS21605, A4V01_RS21445, A4V01_RS02535, A4V01_RS02425, A4V01_RS21650